One subsystem of 59310.49 (emmamglass/ProbioticsAndWomensHealth), a genome-scale metabolic model of Streptococcus macedonicus: 6 reactions and 6 genes.
The model file names no subsystems; reactions are grouped by the subsystem or pathway that their identifiers have in BiGG, VMH, KEGG or MetaCyc, so a group may be only a fragment of its pathway.
The model names genes by KEGG entries, such as stb:SGPB_1002. These are probably homologs, not this organism's own genes.

1. Cytosol Aminopeptidase, EC 3.4.11.1, 3.4.11.2, 3.4.11.23
   R-S-Cysteinylglycine + H2O <=> Glycine + R-S-Alanine  (cytosol)
   Genes: stb:SGPB_1002

2. L-cysteinylglycine dipeptidase, EC 3.4.11.1, 3.4.11.2, 3.4.11.23
   Cys-Gly + H2O <=> Glycine + L-Cysteine  (cytosol)
   Genes: stb:SGPB_1002

3. Gamma-Glutamylcysteine Synthetase, EC 6.3.2.2
   ATP + L-Glutamate + L-Cysteine => gamma-Glutamylcysteine + ADP + Phosphate + H+  (cytosol)
   Genes: stb:SGPB_1922

4. Isocitrate Dehydrogenase (Nadp+), EC 1.1.1.42
   NADP + Isocitrate => NADPH + CO2 + 2-Oxoglutarate  (cytosol)
   Genes: stb:SGPB_0584

5. Glutathione Reductase (Nadph), EC 1.6.4.2, 1.8.1.7
   Oxidized glutathione + NADPH + H+ <=> NADP + 2 GSH  (cytosol)
   Genes: stb:SGPB_1011 or llm:llmg_2331

6. GLUTATHIONE PEROXIDASE 6, EC 1.11.1.9
   H2O2 + 2 GSH => 2 H2O + Oxidized glutathione  (cytosol)
   Genes: stb:SGPB_1411

Subsystem: Glutathione metabolism